259063.0 (lanl/friendlyNets): Streptomycin biosynthesis
Organism: Anaerocolumna jejuensis
6 reactions and 20 genes.
The model file names no subsystems; reactions are grouped by the subsystem or pathway that their identifiers have in BiGG, VMH, KEGG or MetaCyc, so a group may be only a fragment of its pathway.

- L-Inositol + NAD ⇌ 2-Inosose + NADH + H+ in the cytosol. myo-Inositol:NAD+ 2-oxidoreductase (EC 1.1.1.18), encoded by SHK68995.1 or SHK02415.1 or SHL70175.1 or SHK63147.1 or SHL62350.1 or SHL62378.1 or SHJ78211.1 or SHK26661.1 or SHK02441.1 or SHK63181.1.
- Glucose-1-phosphate + TTP → PPi + dTDPglucose in the cytosol. dTTP:alpha-D-glucose-1-phosphate thymidylyltransferase (EC 2.7.7.24), encoded by SHL35599.1.
- dTDPglucose → H2O + dTDP-4-oxo-6-deoxy-D-glucose in the cytosol. dTDPglucose 4,6-hydro-lyase (EC 4.2.1.46), encoded by SHL35494.1 or SHK08880.1.
- dTDP-4-oxo-6-deoxy-D-glucose ⇌ dTDP-4-oxo-L-rhamnose in the cytosol. dTDP-4-dehydro-6-deoxy-D-glucose 3,5-epimerase (EC 5.1.3.13), encoded by SHL35565.1 or SHL22885.1 or SHJ77260.1.
- dTDP-rhamnose + NADP ⇌ NADPH + H+ + dTDP-4-oxo-L-rhamnose in the cytosol. dTDP-6-deoxy-L-mannose:NADP+ 4-oxidoreductase (EC 1.1.1.133), encoded by SHL35527.1.
- ATP + D-Glucose → ADP + H+ + D-glucose-6-phosphate in the cytosol. ATP:D-glucose 6-phosphotransferase (EC 2.7.1.1, 2.7.1.2), encoded by SHK94787.1 or SHL54471.1 or SHL69302.1.

Genes: SHL35565.1, SHL22885.1, SHJ77260.1, SHL35494.1, SHK08880.1, SHK68995.1, SHK02415.1, SHL70175.1, SHK63147.1, SHL62350.1, SHL62378.1, SHJ78211.1, SHK26661.1, SHK02441.1, SHK63181.1, SHL35599.1, SHK94787.1, SHL54471.1, SHL69302.1, SHL35527.1